Reactions with no subsystem in an organism or community that the file does not name (part 5 of 6)
Subsystem of Bordetella (asaldivar93/cobra), a genome-scale metabolic model of an organism or community that the file does not name. It holds 1218 reactions and 2806 genes.

reaction | equation | compartment | EC | gene rule | PMID
_DTDPDEHYDRHAMEPIM_RXN | DTDP-4-dehydro-6-deoxy-D-glucose => DTDP-4-KETO-L-RHAMNOSE | cytosol | - | G-15270 or G-16081 or G-27221 or G-44657 or AT1G63000 or EG11979 | -
_DTDPDEHYRHAMREDUCT_RXN | DTDP-4-KETO-L-RHAMNOSE + Nicotinamide adenine dinucleotide phosphate - reduced + PROTON <=> Thymidine 5'-(trihydrogen diphosphate), P'-(6-deoxy-beta-L-mannopyranosyl) ester + Nicotinamide adenine dinucleotide phosphate | cytosol | - | G-15271 or G-27222 or AT1G63000 | -
_PHOSPHOGLUCMUT_RXN | 1-O-phosphono-alpha-D-glucopyranose <=> D-Glucose 6-phosphate | cytosol | - | EG12144 or G185E-7330 or G-43921 or G-12038 or YKL127W or YMR105C or AT5G51820 or HS09924 or HS01335 or G-4642 or G-4541 or G-1241 or G-80688 | -
_GLU6PDEHYDROG_RXN | D-Glucose 6-phosphate + Nicotinamide adenine dinucleotide phosphate => 6-phospho-D-glucono-1,5-lactone + Nicotinamide adenine dinucleotide phosphate - reduced + PROTON | cytosol | - | G-9944 or YNL241C or HS08467 or G-3206 or EG11221 | -
_6PGLUCONOLACT_RXN | 6-phospho-D-glucono-1,5-lactone + H2O => PROTON + 6-Phospho-D-gluconate | cytosol | - | AT5G24400 or HS05370 or HS00614 or G6397 | -
_RXN_3341 | 6-Phospho-D-gluconate + Nicotinamide adenine dinucleotide => D-Ribulose 5-phosphate + CO2 + Nicotinamide adenine dinucleotide - reduced | cytosol | - | G-3221 or G-9942 | -
_DIOHBUTANONEPSYN_RXN | D-Ribulose 5-phosphate => PROTON + Formate + 3,4-dihydroxy-2-butanone 4-phosphate | cytosol | - | G-11172 or G-11178 or AT5G64300 or EG10465 | -
_LUMAZINESYN_RXN | 4-(1-D-Ribitylamino)-5-aminouracil + 3,4-dihydroxy-2-butanone 4-phosphate => 6,7-Dimethyl-8-(1-D-ribityl)lumazine + PROTON + Phosphate + 2 H2O | cytosol | - | YOL143C or G-11173 or G-11176 or AT2G44050 or EG11322 | -
_RIBOFLAVIN_SYN_RXN | 2 6,7-Dimethyl-8-(1-D-ribityl)lumazine + PROTON => 4-(1-D-Ribitylamino)-5-aminouracil + Riboflavin | cytosol | - | YBR256C or G-11171 or G-11175 or AT2G20690 or EG11406 | -
_RIBOFLAVINKIN_RXN | Riboflavin + ATP <=> FMN + ADP + PROTON | cytosol | - | YDR236C or G-11174 or AT4G21470 or HS05938 or EG11079 | -
_FADSYN_RXN | FMN + ATP + PROTON <=> Flavin adenine dinucleotide oxidized + Diphosphate | cytosol | - | YDL045C or G-11174 or AT4G21470 or HS08520 or G-12754 or EG11079 | -
_FMNREDUCT_RXN | FMN + Nicotinamide adenine dinucleotide - reduced + 2 PROTON <=> Reduced FMN + Nicotinamide adenine dinucleotide | cytosol | - | G-10077 or G-14969 or EG10334 | -
_PGLUCONDEHYDRAT_RXN | 6-Phospho-D-gluconate => 2-Dehydro-3-deoxy-D-gluconate 6-phosphate + H2O | cytosol | - | EG10257 | -
_KDPGALDOL_RXN | 2-Dehydro-3-deoxy-D-gluconate 6-phosphate => Glyceraldehyde 3-phosphate + Pyruvate | cytosol | - | G-3765 or G-3788 or G-12014 or G-17632 or G-44178 or EG10256 | -
_RXN_9952 | 6-Phospho-D-gluconate + Nicotinamide adenine dinucleotide phosphate => D-Ribulose 5-phosphate + CO2 + Nicotinamide adenine dinucleotide phosphate - reduced | cytosol | - | G-5301 or HS06949 or EG10411 | -
_GLUCOSE_1_PHOSPHAT_RXN | H2O + 1-O-phosphono-alpha-D-glucopyranose => Phosphate + D-Glucose | cytosol | - | EG10033 or EG11850 | -
_GLUCOKIN_RXN | D-Glucose + ATP => D-Glucose 6-phosphate + ADP + PROTON | cytosol | - | G-4481 or G-4581 or HS02935 or YCL040W or G-14845 or G-4621 or HS08136 or HS08399 or HS08548 or G-9868 or AT2G19860 or AT4G29130 or EG12957 | -
_RXN_21092 | CPD0-1027 + Phosphate <=> Amylotriose + 1-O-phosphono-alpha-D-glucopyranose | cytosol | - | EG10560 | -
_GLUC1PADENYLTRANS_RXN | PROTON + 1-O-phosphono-alpha-D-glucopyranose + ATP => ADPglucose + Diphosphate | cytosol | - | G-1243 or G-1242 or G-1302 or G-1301 or GIO2-1211 or GIO2-230 or G185E-5383 or G-55148 or EG10379 | -
_GLYCOGENSYN_RXN | ADPglucose <=> 1,4-alpha-D-glucan + ADP | cytosol | - | G-1321 or G-1322 or GIO2-1735 or AT5G24300 or EG10377 | -
_GLYCOGEN_BRANCH_RXN | 1,4-alpha-D-glucan => Glycogen | cytosol | - | EG10378 | -
_GLYCOPHOSPHORYL_RXN | Glycogen + Phosphate => CPD0-971 + 1-O-phosphono-alpha-D-glucopyranose | cytosol | - | YPR160W or G-14902 or HS02178 or HS02099 or HS00949 or EG10380 | - Closed in the default model.
_RXN0_5146 | CPD0-971 + H2O => Maltotetraose + CPD0-1027 | cytosol | - | EG10381 | -
_RXN_9024 | CPD0-1027 + H2O => D-Glucose | cytosol | - | YIL099W | -
_RXN_9025 | CPD0-1027 + Phosphate => 1-O-phosphono-alpha-D-glucopyranose | cytosol | - | YPR160W or HS02178 or HS02099 or HS00949 | -
_GALACTURIDYLYLTRANS_RXN | UDPglucose + Alpha-D-Galactose 1-phosphate <=> HSCJRCZFDFQWRP-ABVWGUQPSA-L + 1-O-phosphono-alpha-D-glucopyranose | cytosol | - | G-12067 or HS06274 or EG10366 | -
_UDPGLUCEPIM_RXN | HSCJRCZFDFQWRP-ABVWGUQPSA-L <=> UDPglucose | cytosol | - | G-4662 or AT1G12780 or BSU38860 or HS04117 or G-43852 or G-43853 or G185E-7913 or EG10362 | -
_GLUC1PURIDYLTRANS_RXN | 1-O-phosphono-alpha-D-glucopyranose + UTP + PROTON <=> UDPglucose + Diphosphate | cytosol | - | G-146 or AT3G03250 or BSU35670 or G-8664 or HS10006 or MGI:2183447 or AT5G52560 or YKL035W or G-12068 or AT2G35020 or G-43855 or G-44003 or G-44701 or EG11319 | -
_UGD_RXN | UDPglucose + 2 Nicotinamide adenine dinucleotide + H2O <=> 2 Nicotinamide adenine dinucleotide - reduced + 3 PROTON + UDP-D-glucuronate | cytosol | - | G-8608 or MGI:1306785 or G-17652 or G-44002 or BSU35580 or G7091 | -
_UDP_GLUCURONATE_4_EPIMERASE_RXN | UDP-D-glucuronate <=> UDPgalacturonate | cytosol | - | AT2G45310 or G-17651 | -
_RXN0_5182 | Maltotetraose + Phosphate => Amylotriose + 1-O-phosphono-alpha-D-glucopyranose | cytosol | - | EG10560 | -
_RXN0_5183 | Amylotriose + H2O => Maltose + D-Glucose | cytosol | - | EG10565 | -
_AMYLOMALT_RXN | Amylotriose + Maltose => Maltotetraose + D-Glucose | cytosol | - | AT5G64860 or G-1591 or AT2G40840 or EG10561 | -
_RXN_12193 | Maltose + Linear maltodextrin => D-Glucose | cytosol | - | G-12578 | -
_RXN_19947 | CPD0-971 => CPD0-1027 | cytosol | - | HS08717 or YPR184W | -
_32148_RXN | Sucrose + H2O => Beta-D-fructose + D-Glucose | cytosol | - | G-43901 or AT4G09510 or HS01688 | -
_PHOSPHOKETOLASE_RXN | Phosphate + D-Xylulose 5-phosphate => H2O + Glyceraldehyde 3-phosphate + Acetyl phosphate | cytosol | - | G-9941 or G-9717 or G-9716 | -
_XYLULOKIN_RXN | D-Xylulose + ATP <=> PROTON + D-Xylulose 5-phosphate + ADP | cytosol | - | G-9444 or G-9446 or G-9448 or G-10036 or G-10081 or EG11075 | -
_RXN0_4301 | Sedoheptulose 7-phosphate <=> D-Glycero-D-manno-heptose 7-phosphate | cytosol | - | G-11949 or G6106 | -
_RXN_11364 | D-Glycero-D-manno-heptose 7-phosphate + ATP <=> (5R)-5-[(1R)-1-hydroxy-2-(phosphonooxy)ethyl]-1-O-phosphono-alpha-D-lyxopyranose + ADP + PROTON | cytosol | - | G-11951 | -
_RXN_11365 | (5R)-5-[(1R)-1-hydroxy-2-(phosphonooxy)ethyl]-1-O-phosphono-alpha-D-lyxopyranose + H2O => 1-O-phosphonato-D-glycero-alpha-D-manno-heptopyranose + Phosphate | cytosol | - | G-11950 | -
_RXN_11363 | PROTON + 1-O-phosphonato-D-glycero-alpha-D-manno-heptopyranose + GTP <=> GDP-D-glycero-alpha-D-manno-heptose + Diphosphate | cytosol | - | G-11952 | -
_RXN0_4341 | D-Glycero-D-manno-heptose 7-phosphate + ATP <=> PROTON + (5R)-5-[(1R)-1-hydroxy-2-(phosphonooxy)ethyl]-1-O-phosphono-beta-D-lyxopyranose + ADP | cytosol | - | G7590 | -
_RXN0_4361 | (5R)-5-[(1R)-1-hydroxy-2-(phosphonooxy)ethyl]-1-O-phosphono-beta-D-lyxopyranose + H2O => 1-O-phosphonato-D-glycero-beta-D-manno-heptopyranose + Phosphate | cytosol | - | EG11736 | -
_RXN0_4342 | PROTON + 1-O-phosphonato-D-glycero-beta-D-manno-heptopyranose + ATP <=> ADP-D-glycero-D-manno-heptose + Diphosphate | cytosol | - | G7590 | -
_51320_RXN | ADP-D-glycero-D-manno-heptose <=> ADP-L-glycero-D-manno-heptose | cytosol | - | EG10838 | -
_GLYC3PDEHYDROGBIOSYN_RXN | Dihydroxyacetone phosphate + Nicotinamide adenine dinucleotide - reduced + PROTON <=> Glycerol 3-phosphate + Nicotinamide adenine dinucleotide | cytosol | - | G-14980 or G-55147 or EG20091 | -
_RXN_1381 | Acyl-CoA + Glycerol 3-phosphate <=> 1 Acyl sn glycerol 3 phosphate + Coenzyme A | cytosol | - | YKR067W or G3O-4104 or AT5G60620 or HS04350 or EG10740 | -
_RXN_1623 | Acyl-CoA + 1 Acyl sn glycerol 3 phosphate <=> a 1,2-diacyl-sn-glycerol 3-phosphate + Coenzyme A | cytosol | - | LAT1 or G-9398 or HS00452 or HS09762 or HS09990 or HS08470 or HS08034 or YDL052C or EG11377 | -
_1_ACYLGLYCEROL_3_P_ACYLTRANSFER_RXN | Acyl-[acyl-carrier protein] + 1 Acyl sn glycerol 3 phosphate => a 1,2-diacyl-sn-glycerol 3-phosphate + Acyl carrier protein | cytosol | - | G-10763 or AT4G30580 or YDL052C or EG11377 | -
_RXN_10462 | Acyl-[acyl-carrier protein] + Glycerol 3-phosphate => 1 Acyl sn glycerol 3 phosphate + Acyl carrier protein | cytosol | - | AT1G32200 or HS04350 or EG10740 | -
_QUINOLINATE_SYNTHA_RXN | Dihydroxyacetone phosphate + Iminoaspartate => Phosphate + Quinolinate + 2 H2O | cytosol | - | AT5G50210 or EG10630 | -
_RXN0_2382 | L-Serine + Indole => L-Tryptophan + H2O | cytosol | - | G-234 or G-2603 or G-2622 or AT5G54810 or AT5G38530 or EG11025 | -
_RXN_8665 | L-Tryptophan + O2 => L Formylkynurenine | cytosol | - | HS05502 or HS07771 or YJR078W or G-5762 or G-44210 | -
_ARYLFORMAMIDASE_RXN | L Formylkynurenine + H2O => L Kynurenine + Formate + PROTON | cytosol | - | G-5761 or YJL060W or G-11450 or G-44209 | -
_KYNURENINE_3_MONOOXYGENASE_RXN | L Kynurenine + O2 + Nicotinamide adenine dinucleotide phosphate - reduced + PROTON => 3 Hydroxy L kynurenine + H2O + Nicotinamide adenine dinucleotide phosphate | cytosol | - | YBL098W or HS04082 or G-44444 | -
_3_HYDROXY_KYNURENINASE_RXN | 3 Hydroxy L kynurenine + H2O => PROTON + 3 Hydroxyanthranilate + L-Alanine | cytosol | - | YLR231C or G-11454 or HS03952 | -
_113116_RXN | 3 Hydroxyanthranilate + O2 => (E,E)-2-amino-3-(3-oxoprop-1-enyl)but-2-enedioate | cytosol | - | YJR025C or G-10161 or HS08749 or G-12004 | -
_AMINO_CARBOXYMUCONATE_SEMIALDEHYDE_RXN | (E,E)-2-amino-3-(3-oxoprop-1-enyl)but-2-enedioate + PROTON => (2Z,4E)-2-amino-6-oxohexa-2,4-dienoate + CO2 | cytosol | - | G-10162 or HS14455 or G-12005 | -
_12132_RXN | (2Z,4E)-2-amino-6-oxohexa-2,4-dienoate + Nicotinamide adenine dinucleotide + H2O => 2-Aminomuconate + Nicotinamide adenine dinucleotide - reduced + 2 PROTON | cytosol | - | G-10140 or G-10163 or G-11250 or G-10158 or HS04229 | -
_35995_RXN | H2O + 2-Aminomuconate => (3E)-2-oxohex-3-enedioic acid + Ammonia | cytosol | - | G-10164 or G-11251 | -
_RXN_5721 | (E,E)-2-amino-3-(3-oxoprop-1-enyl)but-2-enedioate => Quinolinate + H2O + PROTON | cytosol | - | - | -
_KYNURENINASE_RXN | L Kynurenine + H2O => PROTON + L-Alanine + Anthranilate | cytosol | - | G-5485 or G-11454 or HS03952 | -
_RXN_10724 | Anthranilate + O2 + Flavin adenine dinucleotide reduced => PROTON + 3 Hydroxyanthranilate + H2O + Flavin adenine dinucleotide oxidized | cytosol | - | G-12003 | -
_TRYPTOPHAN__TRNA_LIGASE_RXN | L-Tryptophan + TRNA(Trp) + ATP <=> AMP + Diphosphate + L-Tryptophanyl-tRNA(Trp) | cytosol | - | EG11030 | -
_CHORISMATEMUT_RXN | Chorismate => Prephenate | cytosol | - | G-279 or G-286 or AT3G29200 or AT5G10870 or AT1G69370 or G-12215 or EG11039 or EG10707 | -
_PREPHENATEDEHYDRAT_RXN | PROTON + Prephenate => 2-oxo-3-phenylpropanoate + H2O + CO2 | cytosol | - | G-287 or G-14927 or EG10707 | -
_PREPHENATEDEHYDROG_RXN | Prephenate + Nicotinamide adenine dinucleotide => 3-(4-Hydroxyphenyl)pyruvate + CO2 + Nicotinamide adenine dinucleotide - reduced | cytosol | - | G-16085 or EG11039 | -
_4_HYDROXYPHENYLPYRUVATE_DIOXYGENASE_RXN | 3-(4-Hydroxyphenyl)pyruvate + O2 => CO2 + Homogentisate | cytosol | - | G-2326 or G-9316 or G-10608 | -
_HOMOGENTISATE_12_DIOXYGENASE_RXN | O2 + Homogentisate => PROTON + 4 Maleylacetoacetate | cytosol | - | HS03728 or G-9320 or G-9323 | -
_MALEYLACETOACETATE_ISOMERASE_RXN | 4 Maleylacetoacetate <=> 4 Fumarylacetoacetate | cytosol | - | HS02114 or G-9327 | -
_FUMARYLACETOACETASE_RXN | H2O + 4 Fumarylacetoacetate => PROTON + Fumarate + Acetoacetate | cytosol | - | G-9329 or HS02536 | -
_ISOCHORSYN_RXN | Chorismate <=> Isochorismate | cytosol | - | AT1G74710 or G-1662 or G-10531 or G-10532 or VC0773 or G-11711 or G-11718 or EG12362 or EG10261 | -
_ISOCHORMAT_RXN | H2O + Isochorismate => Pyruvate + 2,3-Dihydro-2,3-dihydroxybenzoate | cytosol | - | G-10614 or VC0771 or EG10260 | -
_DHBDEHYD_RXN | 2,3-Dihydro-2,3-dihydroxybenzoate + Nicotinamide adenine dinucleotide => 2,3-Dihydroxybenzoate + Nicotinamide adenine dinucleotide - reduced + PROTON | cytosol | - | G-10616 or VC0774 or EG10259 | -
_CHORPYRLY_RXN | Chorismate => 4-Hydroxybenzoate + Pyruvate | cytosol | - | G-17958 or G-34507 or G-44338 or G185E-7203 or G-55295 or G-58116 or G-58118 or EG11369 | -
_RXN_9222 | All-trans-Heptaprenyl diphosphate + 4-Hydroxybenzoate => 3-[(2E,6E,10E,14E,18E,22E)-3,7,11,15,19,23,27-heptamethyloctacosa-2,6,10,14,18,22,26-heptaen-1-yl]-4-hydroxybenzoic acid + Diphosphate | cytosol | - | - | -
_RXN_9223 | PROTON + 3-[(2E,6E,10E,14E,18E,22E)-3,7,11,15,19,23,27-heptamethyloctacosa-2,6,10,14,18,22,26-heptaen-1-yl]-4-hydroxybenzoic acid => 2-[(2E,6E,10E,14E,18E,22E)-3,7,11,15,19,23,27-heptamethyloctacosa-2,6,10,14,18,22,26-heptaen-1-yl]phenol + CO2 | cytosol | - | - | -
_RXN_9224 | 2-[(2E,6E,10E,14E,18E,22E)-3,7,11,15,19,23,27-heptamethyloctacosa-2,6,10,14,18,22,26-heptaen-1-yl]phenol + O2 + Nicotinamide adenine dinucleotide phosphate - reduced + PROTON => 2-heptaprenyl-6-hydroxyphenol + H2O + Nicotinamide adenine dinucleotide phosphate | cytosol | - | - | -
_25139_RXN | (2E,6E,10E,14E,18E,22E,26E,30E)-3,7,11,15,19,23,27,31,35-nonamethylhexatriaconta-2,6,10,14,18,22,26,30,34-nonaen-1-yl trihydrogen diphosphate + 4-Hydroxybenzoate => 3-nonaprenyl-4-hydroxybenzoic acid + Diphosphate | cytosol | - | G-10583 or AT4G23660 or G-14898 | -
_RXN_9238 | 3-nonaprenyl-4-hydroxybenzoic acid + PROTON => 2-[(2E,6E,10E,14E,18E,22E,26E,30E)-3,7,11,15,19,23,27,31,35-nonamethylhexatriaconta-2,6,10,14,18,22,26,30,34-nonaen-1-yl]phenol + CO2 | cytosol | - | - | -
_RXN_9239 | 2-[(2E,6E,10E,14E,18E,22E,26E,30E)-3,7,11,15,19,23,27,31,35-nonamethylhexatriaconta-2,6,10,14,18,22,26,30,34-nonaen-1-yl]phenol + O2 + Nicotinamide adenine dinucleotide phosphate - reduced + PROTON => 2-nonaprenyl-6-hydroxyphenol + H2O + Nicotinamide adenine dinucleotide phosphate | cytosol | - | G-55023 | -
_RXN_9230 | All trans Decaprenyl diphosphate + 4-Hydroxybenzoate => 3-Decaprenyl-4-hydroxybenzoate + Diphosphate | cytosol | - | HS10617 or G-55025 or HS04454 | -
_RXN_9231 | PROTON + 3-Decaprenyl-4-hydroxybenzoate => 2-[(2E,6E,10E,14E,18E,22E,26E,30E,34E)-3,7,11,15,19,23,27,31,35,39-decamethyltetraconta-2,6,10,14,18,22,26,30,34,38-decaen-1-yl]phenol + CO2 | cytosol | - | G-55026 | -
_RXN_9232 | 2-[(2E,6E,10E,14E,18E,22E,26E,30E,34E)-3,7,11,15,19,23,27,31,35,39-decamethyltetraconta-2,6,10,14,18,22,26,30,34,38-decaen-1-yl]phenol + O2 + Nicotinamide adenine dinucleotide phosphate - reduced + PROTON => 2-decaprenyl-6-hydroxyphenol + H2O + Nicotinamide adenine dinucleotide phosphate | cytosol | - | G-55029 | -
_4_HYDROXYBENZOATE_3_MONOOXYGENASE_RXN | 4-Hydroxybenzoate + O2 + Nicotinamide adenine dinucleotide phosphate - reduced + PROTON => 3,4-Dihydroxybenzoate + H2O + Nicotinamide adenine dinucleotide phosphate | cytosol | - | G-8966 or G-8990 or G-11258 or G-58114 or G-58121 | -
_PROTOCATECHUATE_34_DIOXYGENASE_RXN | O2 + 3,4-Dihydroxybenzoate => 2 PROTON + Cis,cis-Butadiene-1,2,4-tricarboxylate | cytosol | - | G-2286 or G-2285 or G-10854 or G-10853 | -
_UDPNACETYLGLUCOSAMENOLPYRTRANS_RXN | UDP-N-acetyl-D-glucosamine + Phosphoenolpyruvate <=> BEGZZYPUNCJHKP-DBYWSUQTSA-K + Phosphate | cytosol | - | G185E-5489 or G-11844 or G-11845 or EG11358 | -
_UDPNACETYLMURAMATEDEHYDROG_RXN | PROTON + Nicotinamide adenine dinucleotide phosphate - reduced + BEGZZYPUNCJHKP-DBYWSUQTSA-K => Nicotinamide adenine dinucleotide phosphate + NQBRVZNDBBMBLJ-MQTLHLSBSA-K | cytosol | - | G-9474 or G185E-4610 or EG11205 | -
_2739_RXN | Hpr-Histidine + Phosphoenolpyruvate => Pyruvate + Hpr-pi-phospho-L-histidines | cytosol | - | EG10789 | -
_METHANOL_DEHYDROGENASE_RXN | Methanol + Nicotinamide adenine dinucleotide => PROTON + Formaldehyde + Nicotinamide adenine dinucleotide - reduced | cytosol | - | G-12006 or G18NG-12424 or G3O-32155 | -
_FORMALDEHYDE_DEHYDROGENASE_RXN | Formaldehyde + Nicotinamide adenine dinucleotide + H2O => Formate + Nicotinamide adenine dinucleotide - reduced + 2 PROTON | cytosol | - | G-3161 or G18NG-12413 | -
_RXN_2841 | Mma + 2 Oxidized-Amicyanins + H2O <=> Ammonia + Formaldehyde + 2 PROTON + 2 Reduced amicyanin | cytosol | - | G-2962 or G-2961 or G-2966 or G-2965 or G-2968 or G-2967 or G-2970 or G-2969 | -
_R321_RXN | Precorrin 3 A + O2 + Nicotinamide adenine dinucleotide - reduced + PROTON <=> Precorrin 3B + H2O + Nicotinamide adenine dinucleotide | cytosol | - | G-510 or G-11340 | -
_13154_RXN | Precorrin 6A + Nicotinamide adenine dinucleotide phosphate - reduced + PROTON <=> Precorrin 6B + Nicotinamide adenine dinucleotide phosphate | cytosol | - | G-488 | -
_5412_RXN | PROTON + Precorrin 8 <=> Hydrogenobyrinate | cytosol | - | G-490 | -
_RXN_9234 | 2-[(2E,6E,10E,14E,18E,22E,26E,30E,34E)-3,7,11,15,19,23,27,31,35,39-decamethyltetraconta-2,6,10,14,18,22,26,30,34,38-decaen-1-yl]-6-methoxyphenol + O2 + Nicotinamide adenine dinucleotide phosphate - reduced + PROTON => 2-[(2E,6E,10E,14E,18E,22E,26E,30E,34E)-3,7,11,15,19,23,27,31,35,39-decamethyltetraconta-2,6,10,14,18,22,26,30,34,38-decaen-1-yl]-6-methoxybenzene-1,4-diol + H2O + Nicotinamide adenine dinucleotide phosphate | cytosol | - | G-55029 | -
_RXN_9241 | 2-methoxy-6-(all-trans-nonaprenyl)phenol + O2 + Nicotinamide adenine dinucleotide phosphate - reduced + PROTON => 2-methoxy-6-[(2E,6E,10E,14E,18E,22E,26E,30E)-3,7,11,15,19,23,27,31,35-nonamethylhexatriaconta-2,6,10,14,18,22,26,30,34-nonaen-1-yl]benzene-1,4-diol + H2O + Nicotinamide adenine dinucleotide phosphate | cytosol | - | G-55023 | -
_RXN_9226 | 2-[(2E,6E,10E,14E,18E,22E)-3,7,11,15,19,23,27-heptamethyloctacosa-2,6,10,14,18,22,26-heptaen-1-yl]-6-methoxyphenol + O2 + Nicotinamide adenine dinucleotide phosphate - reduced + PROTON => 2-[(2E,6E,10E,14E,18E,22E)-3,7,11,15,19,23,27-heptamethyloctacosa-2,6,10,14,18,22,26-heptaen-1-yl]-6-methoxybenzene-1,4-diol + H2O + Nicotinamide adenine dinucleotide phosphate | cytosol | - | - | -
_RXN_17473 | (S)-S-adenosyl-L-methionine + 6-[(4R,5R)-2-oxo-5-(sulfanylmethyl)imidazolidin-4-yl]hexanoic acid => Biotin + 5'-Deoxyadenosine + L-Methionine + PROTON | cytosol | - | G-80657 or G-301 or AT2G43360 or EG10118 | -
_BIOTINLIG_RXN | a [biotin carboxyl-carrier protein]-L-lysine + Biotin + ATP => Diphosphate + AMP + a [biotin carboxyl-carrier protein]-N6-biotinyl-L-lysine + PROTON | cytosol | - | AT2G25710 or EG10123 | -
_RXN_7101 | 2 a [biotin carboxyl-carrier protein]-N6-biotinyl-L-lysine => a [biotin carboxyl-carrier-protein dimer]-N6-biotinyl-L-lysine | cytosol | - | - | -
_SAMDECARB_RXN | (S)-S-adenosyl-L-methionine + PROTON => CO2 + S-Adenosylmethioninamine | cytosol | - | G-8991 or HS04667 or YOL052C or EG10962 | -
_SPERMIDINESYN_RXN | Putrescine + S-Adenosylmethioninamine <=> PROTON + Spermidine + 5-Methylthioadenosine | cytosol | - | G-275 or HS04027 or YPR069C or EG10963 | -
_RXN0_5217 | 1,5-Diaminopentane + S-Adenosylmethioninamine <=> PROTON + N-3-aminopropyl-1,5-diaminopentane + 5-Methylthioadenosine | cytosol | - | EG10963 | -
_RXN1G_72 | a cis-delta5-3-oxo-C24:1-[acp] + Nicotinamide adenine dinucleotide phosphate - reduced + PROTON <=> a cis-delta5-3-hydroxyC24:1-[acp] + Nicotinamide adenine dinucleotide phosphate | cytosol | - | G185E-5667 | -
_RXN1G_27 | a cis-delta5-3-hydroxyC24:1-[acp] <=> a trans-delta2-cis-delta5-C24:2-[acp] + H2O | cytosol | - | G185E-4778 or G185E-4777 | -
_RXN1G_171 | a trans-delta2-cis-delta5-C24:2-[acp] + Nicotinamide adenine dinucleotide - reduced + PROTON <=> a cis-delta5-C24:1-[acp] + Nicotinamide adenine dinucleotide | cytosol | - | G185E-5668 | -
_RXN1G_488 | a trans-docos-2-enoyl-[acp] + Nicotinamide adenine dinucleotide - reduced + PROTON <=> Behenoyl-ACPs + Nicotinamide adenine dinucleotide | cytosol | - | G185E-6762 | -
_RXN_16380 | Octadecanoate (n-C18:0) + Coenzyme A + ATP <=> Stearoyl-CoA (n-C18:0CoA) + AMP + Diphosphate | cytosol | - | - | -
_BM_FAME | 1.5e-06 Octadecanoate (n-C18:0) => FAME | cytosol | - | - | -
_LIPIDXSYNTHESIS_RXN | H2O + UDP-2,3-bis(3-hydroxytetradecanoyl)glucosamine => 2 PROTON + 2,3-Bis(3-hydroxytetradecanoyl)-beta-D-glucosaminyl 1-phosphate + UMP | cytosol | - | G-55034 or G-55035 or EG12666 | -
_LIPIDADISACCHARIDESYNTH_RXN | 2,3-Bis(3-hydroxytetradecanoyl)-beta-D-glucosaminyl 1-phosphate + UDP-2,3-bis(3-hydroxytetradecanoyl)glucosamine <=> PROTON + Lipid A Disaccharide + UDP | cytosol | - | EG10546 | -
_TETRAACYLDISACC4KIN_RXN | Lipid A Disaccharide + ATP <=> PROTON + 2,3,2'3'-Tetrakis(beta-hydroxymyristoyl)-D-glucosaminyl-1,6-beta-D-glucosamine 1,4'-bisphosphate + ADP | cytosol | - | EG11409 | -
_UDPACYLGLCNACDEACETYL_RXN | UDP-3-O-(3-hydroxytetradecanoyl)-N-acetylglucosamine + H2O => UDP-3-O-[(3R)-3-hydroxytetradecanoyl]-alpha-D-glucosamine + Acetate | cytosol | - | EG10265 | -
_111136_RXN | 2 Nicotinamide adenine dinucleotide + UDP-N-acetyl-D-glucosamine + H2O <=> 2 Nicotinamide adenine dinucleotide - reduced + 3 PROTON + (2S,3S,4R,5R,6R)-5-acetamido-6-({[({[(2R,3S,4R,5R)-5-(2,4-dioxo-3,4-dihydropyrimidin-1(2H)-yl)-3,4-dihydroxytetrahydrofuran-2-yl]methoxy}phosphinato)oxy]phosphinato}oxy)-3,4-dihydroxytetrahydro-2H-pyran-2-carboxylate | cytosol | - | G-15292 or G-17654 | -
_RXN_13585 | (2S,3S,4R,5R,6R)-5-acetamido-6-({[({[(2R,3S,4R,5R)-5-(2,4-dioxo-3,4-dihydropyrimidin-1(2H)-yl)-3,4-dihydroxytetrahydrofuran-2-yl]methoxy}phosphinato)oxy]phosphinato}oxy)-3,4-dihydroxytetrahydro-2H-pyran-2-carboxylate + Nicotinamide adenine dinucleotide <=> FQYJGWJSECSVLP-AZKAKUJRSA-K + Nicotinamide adenine dinucleotide - reduced + PROTON | cytosol | - | G-15293 | -
_RXN_16259 | (2S,3S,4R,5R,6R)-5-acetamido-6-({[({[(2R,3S,4R,5R)-5-(2,4-dioxo-3,4-dihydropyrimidin-1(2H)-yl)-3,4-dihydroxytetrahydrofuran-2-yl]methoxy}phosphinato)oxy]phosphinato}oxy)-3,4-dihydroxytetrahydro-2H-pyran-2-carboxylate <=> DZOGQXKQLXAPND-ALERELDYSA-N | cytosol | - | G-10027 | -
_UDPGLCNACEPIM_RXN | UDP-N-acetyl-D-glucosamine <=> LFTYTUAZOPRMMI-ZYQOOJPVSA-L | cytosol | - | BSU35660 or G-44666 or G-44682 or EG11451 | -
_UDPMANNACADEHYDROG_RXN | 2 Nicotinamide adenine dinucleotide + LFTYTUAZOPRMMI-ZYQOOJPVSA-L + H2O <=> 2 Nicotinamide adenine dinucleotide - reduced + 3 PROTON + DZOGQXKQLXAPND-XHUKORKBSA-K | cytosol | - | EG11452 | -
_UDP_N_ACETYLGLUCOSAMINE_4_EPIMERASE_RXN | UDP-N-acetyl-D-glucosamine <=> LFTYTUAZOPRMMI-NESSUJCYSA-L | cytosol | - | BSU38860 or G-10027 or G-10028 or HS04117 or G-10034 or G-44735 or G185E-7913 | -
_RXN_13252 | UDP-N-acetyl-D-glucosamine => UDP-2-acetamido-2,6-dideoxy-alpha-D-xylo-hex-4-ulose + H2O | cytosol | - | G-15102 or G-15121 or G-17659 or G-54972 | -
_RXN_14769 | UDP-2-acetamido-2,6-dideoxy-alpha-D-xylo-hex-4-ulose + Nicotinamide adenine dinucleotide - reduced + PROTON <=> CPD-15648 + Nicotinamide adenine dinucleotide | cytosol | - | G-17661 | -
_RXN_14767 | UDP-2-acetamido-2,6-dideoxy-alpha-D-xylo-hex-4-ulose + Nicotinamide adenine dinucleotide - reduced + PROTON <=> CPD-15647 + Nicotinamide adenine dinucleotide | cytosol | - | G-17660 or G-27203 | -
_RXN_9998 | UDP-N-acetyl-D-glucosamine => UDP-2-acetamido-2,6-dideoxy-beta-L-arabino-hex-4-ulose + H2O | cytosol | - | HP0840 or G-17655 or G-17668 or G-44216 | -
_RXN_14759 | UDP-2-acetamido-2,6-dideoxy-beta-L-arabino-hex-4-ulose <=> UDP-2-acetamido-2,6-dideoxy-beta-L-lyxo-hex-4-ulose | cytosol | - | G-17656 or G-17663 | -
_RXN_14763 | UDP-2-acetamido-2,6-dideoxy-beta-L-lyxo-hex-4-ulose + Nicotinamide adenine dinucleotide - reduced + PROTON <=> CPD-15645 + Nicotinamide adenine dinucleotide | cytosol | - | G-17663 | -
_RXN_14764 | CPD-15645 <=> CPD-15646 | cytosol | - | G-17662 | -
_RXN_14760 | UDP-2-acetamido-2,6-dideoxy-beta-L-lyxo-hex-4-ulose + Nicotinamide adenine dinucleotide - reduced + PROTON <=> INJACODUUNZJCO-GOGQOHCTSA-L + Nicotinamide adenine dinucleotide | cytosol | - | G-17656 | -
_RXN_14761 | INJACODUUNZJCO-GOGQOHCTSA-L <=> INJACODUUNZJCO-NAGKVERXSA-L | cytosol | - | G-17657 | -
_ASPARTATEKIN_RXN | 1-deoxy-1-(N6-lysino)-D-fructose + ATP => 4-Phospho-L-aspartate + ADP | cytosol | - | G-55014 or G-4962 or G-4961 or G-5062 or G-5061 or G-5063 or AT3G02020 or G-58240 or BSU16760 or EG10590 or EG10998 or EG10550 | -
_ASPARTATE_SEMIALDEHYDE_DEHYDROGENASE_RXN | 4-Phospho-L-aspartate + Nicotinamide adenine dinucleotide phosphate - reduced + PROTON <=> L-Aspartate 4-semialdehyde + Phosphate + Nicotinamide adenine dinucleotide phosphate | cytosol | - | G-55013 or G-5064 or AT1G14810 or G-12137 or G-58241 or EG10088 | -
_RXN_11565 | L-Aspartate 4-semialdehyde + 1,3-DIAMINOPROPANE + Nicotinamide adenine dinucleotide phosphate - reduced + PROTON => (2S)-2-ammonio-4-[(3-ammoniopropyl)ammonio]butanoate + Nicotinamide adenine dinucleotide phosphate + H2O | cytosol | - | G-12133 or G-55123 | -
_RXN_9380 | PROTON + (2S)-2-ammonio-4-[(3-ammoniopropyl)ammonio]butanoate => 1,7-diamino-4-azaheptane + CO2 | cytosol | - | G-10629 or G-12134 or G-12136 | -
_HOMOSERDEHYDROG_RXN | L-Aspartate 4-semialdehyde + Nicotinamide adenine dinucleotide - reduced + PROTON <=> L-Homoserine + Nicotinamide adenine dinucleotide | cytosol | - | EG10590 or EG10998 | -
_HOMOSERKIN_RXN | L-Homoserine + ATP => PROTON + O-Phospho-L-homoserine + ADP | cytosol | - | G-80660 or G-1361 or G-11197 or EG10999 | -
_THRESYN_RXN | O-Phospho-L-homoserine + H2O => Phosphate + L-Threonine | cytosol | - | G-11198 or EG11000 | -
_RXN_15122 | L-Threonine => (2Z)-2-aminobut-2-enoic acid + H2O + PROTON | cytosol | - | HS05952 or HS06616 or EG10990 or EG10493 | -
_RXN_15121 | (2Z)-2-aminobut-2-enoic acid => 2-iminiobutanoate | cytosol | - | HS05952 or HS06616 or EG10990 or EG10493 or G-44600 or G-6564 or YAL012W or EG10582 or HS04050 | -
_RXN_15123 | 2-iminiobutanoate + H2O + PROTON => 2-Oxobutanoate + Ammonia | cytosol | - | STM4458 | -
_THREONINE__TRNA_LIGASE_RXN | TRNA(Thr) + L-Threonine + ATP <=> L-Threonyl-tRNA(Thr) + Diphosphate + AMP | cytosol | - | EG11001 | -
_RXN_8626 | L-Threonine + ATP <=> L-Threonine O-3-phosphate + ADP + PROTON | cytosol | - | G-80557 or G-80556 or G-10070 | -
_41181_RXN | L-Threonine O-3-phosphate + PROTON => D-1-Aminopropan-2-ol O-phosphate + CO2 | cytosol | - | G-9854 or G-500 or G-80556 | -
_THREODEHYD_RXN | L-Threonine + Nicotinamide adenine dinucleotide <=> L-2-Amino-3-oxobutanoate + Nicotinamide adenine dinucleotide - reduced + PROTON | cytosol | - | EG12293 or EG10993 | -
_THREOSPON_RXN | L-2-Amino-3-oxobutanoate + PROTON => Aminoacetone + CO2 | cytosol | - | - | -
_AMACETOXID_RXN | Aminoacetone + H2O + O2 => Methylglyoxal + Ammonia + Hydrogen peroxide | cytosol | - | EG13139 | -
_RXN0_4281 | PROTON + Methylglyoxal + Nicotinamide adenine dinucleotide phosphate - reduced <=> Acetol + Nicotinamide adenine dinucleotide phosphate | cytosol | - | HS01502 or AT1G54870 or AT3G04000 or AT2G24190 or AT2G37770 or AT2G37760 or EG11648 or G7564 or G7558 or G7565 or G6967 | -
_RXN_8632 | Acetol + Nicotinamide adenine dinucleotide - reduced + PROTON <=> (S)-Propane-1,2-diol + Nicotinamide adenine dinucleotide | cytosol | - | HS01502 or EG11904 | -
_PROPANEDIOL_DEHYDRATASE_RXN | (S)-Propane-1,2-diol => Propanal + H2O | cytosol | - | G-80415 or STM2040 or STM2041 or STM2042 | -
_RXN_13198 | Propanal + Nicotinamide adenine dinucleotide - reduced + PROTON => 1-Propanol + Nicotinamide adenine dinucleotide | cytosol | - | STM2052 or G3O-32155 | -
_RXN_12736 | Propanal + Coenzyme A + Nicotinamide adenine dinucleotide => Propanoyl-CoA + Nicotinamide adenine dinucleotide - reduced + PROTON | cytosol | - | G-14733 or G-14749 or G185E-7812 or STM2051 | -
_L_ASPARTATE_OXID_RXN | 1-deoxy-1-(N6-lysino)-D-fructose + O2 => PROTON + Iminoaspartate + Hydrogen peroxide | cytosol | - | AT5G14760 or EG10631 | -
_ASPARTATE__TRNA_LIGASE_RXN | TRNA(Asp) + 1-deoxy-1-(N6-lysino)-D-fructose + ATP <=> L-Aspartyl-tRNA(Asp) + Diphosphate + AMP | cytosol | - | G-10740 or G-10741 or EG10097 | -
_ASPDECARBOX_RXN | PROTON + 1-deoxy-1-(N6-lysino)-D-fructose => Beta-Alanine + CO2 | cytosol | - | G-9457 or EG11747 | -
_ASNSYNA_RXN | ATP + 1-deoxy-1-(N6-lysino)-D-fructose + Ammonia <=> Diphosphate + AMP + L-Asparagine + PROTON | cytosol | - | EG10092 or EG10091 | -
_ASPARAGINE__TRNA_LIGASE_RXN | TRNA(Asn) + L-Asparagine + ATP <=> L-Asparaginyl-tRNA(Asn) + Diphosphate + AMP | cytosol | - | G-10743 or EG10094 | -
_ASPARTATE_RACEMASE_RXN | 1-deoxy-1-(N6-lysino)-D-fructose <=> Asp D | cytosol | - | G-11869 | -
_PHENYLALANINE__TRNA_LIGASE_RXN | TRNA(Phe) + L-Phenylalanine + ATP <=> L-Phenylalanyl-tRNA(Phe) + Diphosphate + AMP | cytosol | - | EG10710 or EG10709 | -
_VALINE__TRNA_LIGASE_RXN | TRNA(Val) + L-Valine + ATP <=> L-Valyl-tRNA(Val) + Diphosphate + AMP | cytosol | - | EG11067 | -
_44125_RXN | L-Cysteate + H2O => Sulfite + Pyruvate + Ammonia + PROTON | cytosol | - | G-12196 or G-12230 | -
_R231_RXN | PROTON + 3spyr => 2-sulfoacetaldehyde + CO2 | cytosol | - | G-1626 or G-1625 or G-12226 or G-12227 or G-12233 | -
_RXN1G_288 | C78-alpha-mycolate-pks13 + CPD1G-69 <=> 6-O-mycolyl-beta-D-mannopyranosyl-1-phosphoheptaprenol + PKS13 | cytosol | - | G185E-8098 | -
_RXN1G_807 | 6-O-mycolyl-beta-D-mannopyranosyl-1-phosphoheptaprenol + Alpha,alpha'-Trehalose 6-phosphate <=> 6'-O-mycolyltrehalose-6'phosphate + CPD1G-69 | cytosol | - | G185E-5399 | -
_RXN1G_811 | 6-O-trans-keto-mycolyl-beta-D-mannopyranosyl-1-phosphoheptaprenol + Alpha,alpha'-Trehalose 6-phosphate <=> 6-O-trans-keto-mycolyl-trehalose 6-phosphate + CPD1G-69 | cytosol | - | G185E-5399 | -
_RXN1G_810 | 6-O-cis-keto-mycolyl-beta-D-mannopyranosyl-1-phosphoheptaprenol + Alpha,alpha'-Trehalose 6-phosphate <=> 6-O-cis-keto-mycolyl-trehalose 6-phosphate + CPD1G-69 | cytosol | - | G185E-5399 | -
_RXN1G_809 | 6-O-trans-methoxy-mycolyl-beta-D-mannopyranosyl-1-phosphoheptaprenol + Alpha,alpha'-Trehalose 6-phosphate <=> 6-O-trans-methoxy-mycolyl-trehalose 6-phosphate + CPD1G-69 | cytosol | - | G185E-5399 | -
_RXN1G_808 | 6-O-cis-methoxy-mycolyl-beta-D-mannopyranosyl-1-phosphoheptaprenol + Alpha,alpha'-Trehalose 6-phosphate <=> 6-O-cis-methoxy-mycolyl-trehalose 6-phosphate + CPD1G-69 | cytosol | - | G185E-5399 | -
_RXN1G_292 | C87-trans-keto-mycolate-pks13 + CPD1G-69 <=> 6-O-trans-keto-mycolyl-beta-D-mannopyranosyl-1-phosphoheptaprenol + PKS13 | cytosol | - | G185E-8098 | -
_RXN1G_291 | C86-cis-keto-mycolate-pks13 + CPD1G-69 <=> 6-O-cis-keto-mycolyl-beta-D-mannopyranosyl-1-phosphoheptaprenol + PKS13 | cytosol | - | G185E-8098 | -
_RXN1G_290 | C86-trans-methoxy-mycolate-pks13 + CPD1G-69 <=> 6-O-trans-methoxy-mycolyl-beta-D-mannopyranosyl-1-phosphoheptaprenol + PKS13 | cytosol | - | G185E-8098 | -
_RXN1G_289 | C85-cis-methoxy-mycolate-pks13 + CPD1G-69 <=> 6-O-cis-methoxy-mycolyl-beta-D-mannopyranosyl-1-phosphoheptaprenol + PKS13 | cytosol | - | G185E-8098 | -
_RXN1G_1436 | 6-O-cis-methoxy-mycolyl-trehalose 6-phosphate + H2O => CPD1G-1345 + Phosphate | cytosol | - | G185E-6208 or G185E-7677 | -
_RXN1G_1634 | Mycobacterial-Arabinogalactans + CPD1G-1345 <=> arabinogalactan-cis-methoxy-mycolate + (Glc)2 | cytosol | - | G185E-8100 or G185E-6081 or G185E-4246 | -
_RXN1G_1637 | Mycobacterial-Arabinogalactans + CPD1G-1354 <=> arabinogalactan-trans-keto-mycolate + (Glc)2 | cytosol | - | G185E-8100 or G185E-6081 or G185E-4246 | -
_RXN1G_1636 | Mycobacterial-Arabinogalactans + CPD1G-1353 <=> arabinogalactan-cis-keto-mycolate + (Glc)2 | cytosol | - | G185E-8100 or G185E-6081 or G185E-4246 | -
_RXN1G_1635 | Mycobacterial-Arabinogalactans + CPD1G-1346 <=> arabinogalactan-trans-methoxy-mycolate + (Glc)2 | cytosol | - | G185E-8100 or G185E-6081 or G185E-4246 | -
_RXN1G_1633 | Mycobacterial-Arabinogalactans + CPD1G-1344 <=> CPD1G-1531 + (Glc)2 | cytosol | - | G185E-8100 or G185E-6081 or G185E-4246 | -
_RXN1G_1152 | CPD1G-855 + (Glc)2 => 2 CPD1G-1354 | cytosol | - | G185E-8100 or G185E-6081 or G185E-4246 | -
_RXN1G_1437 | 6-O-trans-methoxy-mycolyl-trehalose 6-phosphate + H2O => CPD1G-1346 + Phosphate | cytosol | - | G185E-6208 or G185E-7677 | -
_RXN1G_1438 | 6-O-cis-keto-mycolyl-trehalose 6-phosphate + H2O => CPD1G-1353 + Phosphate | cytosol | - | G185E-6208 or G185E-7677 | -
_RXN1G_1439 | 6-O-trans-keto-mycolyl-trehalose 6-phosphate + H2O => CPD1G-1354 + Phosphate | cytosol | - | G185E-6208 or G185E-7677 | -
_RXN1G_1435 | 6'-O-mycolyltrehalose-6'phosphate + H2O => CPD1G-1344 + Phosphate | cytosol | - | G185E-6208 or G185E-7677 | -
_RXN1G_874 | 2 CPD1G-1344 => 6-O-[(11E)-3-hydroxy-2-tetradecyloctadec-11-enoyl]-alpha-D-glucopyranosyl 6-O-[(11E)-3-hydroxy-2-tetradecyloctadec-11-enoyl]-alpha-D-glucopyranoside + (Glc)2 | cytosol | - | G185E-8100 or G185E-6081 or G185E-4246 | -
_RXN1G_3667 | a trans-delta20-39-oxo-40-methyl-C60:1-[acp] <=> a trans-keto-C61-meroacyl-[acp] | cytosol | - | G185E-4635 | -
_12153_RXN | 4-Hydroxyphenylacetaldehyde + Nicotinamide adenine dinucleotide + H2O => 2 PROTON + Nicotinamide adenine dinucleotide - reduced + 4 Hydroxyphenylacetic acid | cytosol | - | G-17925 | -
_RXN_8505 | 4 Hydroxyphenylacetic acid + O2 + Flavin adenine dinucleotide reduced => PROTON + 3-4-Dihydroxyphenylacetate + H2O + Flavin adenine dinucleotide oxidized | cytosol | - | G-2001 | -
_1131115_RXN | O2 + 3-4-Dihydroxyphenylacetate => PROTON + trans,cis-5-Carboxymethyl-2-hydroxymuconate semialdehyde | cytosol | - | G-2003 or G-9767 | -
_CHMS_DEHYDROGENASE_RXN | trans,cis-5-Carboxymethyl-2-hydroxymuconate semialdehyde + Nicotinamide adenine dinucleotide + H2O => 2 PROTON + 5-Carboxymethyl-2-hydroxymuconate + Nicotinamide adenine dinucleotide - reduced | cytosol | - | G-2004 | -
_53310_RXN | 5-Carboxymethyl-2-hydroxymuconate <=> (2R,3E)-5-oxopent-3-ene-1,2,5-tricarboxylate | cytosol | - | G-2005 | -
_41168_RXN | PROTON + (2R,3E)-5-oxopent-3-ene-1,2,5-tricarboxylate => (3Z)-6-oxohept-3-enedioate + CO2 | cytosol | - | G-1961 | -
_HYDROXYHEPTA_DIENEDIOATE_HYDROXY_RXN | (3Z)-6-oxohept-3-enedioate + H2O <=> (4S)-4-hydroxy-2-oxoheptanedioate | cytosol | - | G-2006 | -
_RXN0_6710 | 5-phosphonato-alpha-D-ribose cyclic-1,2-phosphate + H2O => PROTON + 1,5-di-O-phosphonato-alpha-D-ribofuranose | cytosol | - | G-44622 or EG10725 | -
_PHOSPHORIBOKINASE_RXN | D-Ribose 5-phosphate + ATP <=> ADP + 1,5-di-O-phosphonato-alpha-D-ribofuranose + PROTON | cytosol | - | - | -
_RXN_16204 | P-Cresol + 2 Azurinox + H2O <=> 4-Hydroxy-benzyl alcohol + 2 PROTON + 2 Azurinred | cytosol | - | G-44167 or G-44168 | -
_RXN_16205 | 4-Hydroxy-benzyl alcohol + 2 Azurinox <=> 4-Hydroxybenzaldehyde + 2 PROTON + 2 Azurinred | cytosol | - | G-44167 or G-44168 | -
_HYDROXYBENZALDEHYDE_OXIDATION_NADP_RXN | 4-Hydroxybenzaldehyde + Nicotinamide adenine dinucleotide phosphate + H2O => 4-Hydroxybenzoate + Nicotinamide adenine dinucleotide phosphate - reduced + 2 PROTON | cytosol | - | G-1725 or G-44179 | -
_RXN_13179 | O-Phospho-4-hydroxy-L-threonine + Nicotinamide adenine dinucleotide <=> 1-Amino-3-(phosphohydroxy)propan-2-one + CO2 + Nicotinamide adenine dinucleotide - reduced | cytosol | - | EG10691 | -
_DIAMINOPIMEPIM_RXN | LL-2,6-Diaminoheptanedioate => Meso-2,6-Diaminoheptanedioate | cytosol | - | G-4881 or G-5086 or EG10209 | -
_DIAMINOPIMDECARB_RXN | Meso-2,6-Diaminoheptanedioate + PROTON => L-Lysine + CO2 | cytosol | - | G-5081 or AT3G14390 or AT5G11880 or EG10549 | -
_LYSINE__TRNA_LIGASE_RXN | L-Lysine + TRNA(Lys) + ATP <=> L-Lysine-tRNA (Lys) + Diphosphate + AMP | cytosol | - | EG10553 or EG10552 | -
_LYSDECARBOX_RXN | L-Lysine + PROTON => 1,5-Diaminopentane + CO2 | cytosol | - | G-9554 or SCO2782 or G-11637 or G-11647 or G6094 or EG10131 | -
_DIAMINOPIMELATE_DEHYDROGENASE_RXN | (2S)-2-amino-6-oxoheptanedioic acid + Ammonia + Nicotinamide adenine dinucleotide phosphate - reduced + PROTON <=> Meso-2,6-Diaminoheptanedioate + Nicotinamide adenine dinucleotide phosphate + H2O | cytosol | - | G-5087 or G-5101 | -
_RXN_15004 | LysW-L-ornithine + H2O => Ornithine + LysW-C-Terminal-L-Glutamate | cytosol | - | G-17816 | -
_ORNITHINE_RACEMASE_RXN | Ornithine <=> Orn D | cytosol | - | G-11574 or G-58279 | -